Cardiolipin Biosynthesis CL(10:0/11:0/16:0/25:0) (SMP0176027, PW177719)

Organism: Homo sapiens
Category: Metabolite Pathway / Metabolic

Description:
Cardiolipin (CL) is an important component of the inner mitochondrial membrane where it constitutes about 20% of the total lipid composition. It is essential for the optimal function of numerous enzymes that are involved in mitochondrial energy metabolism (Wikipedia). Cardiolipin biosynthesis occurs mainly in the mitochondria, but there also exists an alternative synthesis route for CDP-diacylglycerol that takes place in the endoplasmic reticulum. This second route may supplement this pathway. All membrane-localized enzymes are coloured dark green in the image. First, dihydroxyacetone phosphate (or glycerone phosphate) from glycolysis is used by the cytosolic enzyme glycerol-3-phosphate dehydrogenase [NAD(+)] to synthesize sn-glycerol 3-phosphate. Second, the mitochondrial outer membrane enzyme glycerol-3-phosphate acyltransferase esterifies an acyl-group to the sn-1 position of sn-glycerol 3-phosphate to form 1-acyl-sn-glycerol 3-phosphate (lysophosphatidic acid or LPA). Third, the enzyme 1-acyl-sn-glycerol-3-phosphate acyltransferase converts LPA into phosphatidic acid (PA or 1,2-diacyl-sn-glycerol 3-phosphate) by esterifying an acyl-group to the sn-2 position of the glycerol backbone. PA is then transferred to the inner mitochondrial membrane to continue cardiolipin synthesis. Fourth, magnesium-dependent phosphatidate cytidylyltransferase catalyzes the conversion of PA into CDP-diacylglycerol. Fifth, CDP-diacylglycerol--glycerol-3-phosphate 3-phosphatidyltransferase synthesizes phosphatidylglycerophosphate (PGP). Sixth, phosphatidylglycerophosphatase and protein-tyrosine phosphatase dephosphorylates PGP to form phosphatidylglycerol (PG). Last, cardiolipin synthase catalyzes the synthesis of cardiolipin by transferring a phosphatidyl group from a second CDP-diacylglycerol to PG. It requires a divalent metal cation cofactor.

Proteins:
Glycerol-3-phosphate dehydrogenase [NAD(+)], cytoplasmic (GPD1, P21695); 1-Acyl-sn-glycerol-3-phosphate acyltransferase epsilon (AGPAT5, Q9NUQ2); Phosphatidate cytidylyltransferase 2 (CDS2, O95674); CDP-diacylglycerol--glycerol-3-phosphate 3-phosphatidyltransferase, mitochondrial (PGS1, Q32NB8); Phosphatidylglycerophosphatase and protein-tyrosine phosphatase 1 (PTPMT1, Q8WUK0); Cardiolipin synthase (CRLS1, Q9UJA2); Glycerol-3-phosphate acyltransferase

Genes in the diagram:
GPAM

Metabolites:
CDP-DG(16:0/25:0); Coenzyme A; Cytidine monophosphate; Cytidine triphosphate; Decanoyl-CoA; Dihydroxyacetone phosphate; Glycerol 3-phosphate; Hydrogen Ion; LysoPA(10:0/0:0); NAD; NADH; PG(16:0/16:0); Phosphate; Pyrophosphate; Undecanoyl-CoA; Water

Reactions among these elements:
1. Dihydroxyacetone phosphate + NADH => Glycerol 3-phosphate + NAD; catalyst: Glycerol-3-phosphate dehydrogenase [NAD(+)], cytoplasmic (GPD1)
2. Decanoyl-CoA + Glycerol 3-phosphate => Coenzyme A + LysoPA(10:0/0:0); catalyst: Glycerol-3-phosphate acyltransferase (GPAM), glycerol-3-phosphate acyltransferase

References:
PMID 16678169, PMID 21173190, PMID 22409430, PMID 18238778, PMID 16460752, PMID 24549054, PMID 7772607, PMID 14702039, PMID 17974005